1126011.4 (emmamglass/PATHGENN): Starch and sucrose metabolism
Organism: Listeria monocytogenes 07PF0776
14 reactions and 28 genes.
The model file names no subsystems; reactions are grouped by the subsystem or pathway that their identifiers have in BiGG, VMH, KEGG or MetaCyc, so a group may be only a fragment of its pathway.
The model names genes by KEGG entries, such as lmc:Lm4b_02757. These are probably homologs, not this organism's own genes.

1. D-Glucoside glucohydrolase (rxn06403_c), EC 3.2.1.21
   D-Glucoside + H2O ⇌ D-Glucose + ROH  (cytosol)
   Genes: lmc:Lm4b_02757 or lmc:Lm4b_00391 or lmc:Lm4b_01743 or noa:BKM31_32915 or now:GBF35_11770

2. Cellobiose Glucohydrolase (rxn33580_c), EC 3.2.1.21
   CELB + H2O ⇌ 2 beta-D-Glucose  (cytosol)
   Genes: lmc:Lm4b_02757 or lmc:Lm4b_00391 or lmc:Lm4b_01743 or noa:BKM31_32915 or now:GBF35_11770

3. Isomaltose 6-alpha-D-glucanohydrolase (rxn15233_c), EC 3.2.1.10
   Brachiose + H2O ⇌ beta-D-Glucose + ALPHA-D-GLUCOSE  (cytosol)
   Genes: lmf:LMOf2365_0195 or lmf:LMOf2365_0270

4. Cellobiose:Phosphate Alpha-D-Glucosyltransferase (rxn15098_c), EC 2.4.1.20
   Glucose-1-phosphate + beta-D-Glucose → beta-Cellobiose + Phosphate  (cytosol)
   Genes: ial:IALB_1177

5. maltose glucohydrolase (rxn32595_c), EC 3.2.1.20
   Maltose + H2O ⇌ 2 ALPHA-D-GLUCOSE  (cytosol)
   Genes: saca:FFV09_16835 or fln:FLA_4894 or lmc:Lm4b_00180 or hba:Hbal_2466 or cay:CEA_G2898

6. R06088 (rxn28256_c), EC 3.2.1.20, 3.2.1.26, 3.2.1.48
   H2O + Sucrose ⇌ FRUCTOSE + ALPHA-D-GLUCOSE  (cytosol)
   Genes: saca:FFV09_16835 or fln:FLA_4894 or lmc:Lm4b_00180 or hba:Hbal_2466 or cay:CEA_G2898

7. Maltose:phosphate 1-beta-D-glucosyltransferase (rxn15222_c), EC 2.4.1.8
   beta-D-Glucose 1-phosphate + ALPHA-D-GLUCOSE → Phosphate + Maltose  (cytosol)
   Genes: lmf:LMOf2365_2155

8. Protein-N(pai)-phosphohistidine:sugar N(pai)-phosphotransferase (rxn15449_c), EC 2.7.1.69
   Maltose + Protein N-pros-phosphohistidine ⇌ maltose-6-phosphate + Protein histidine  (cytosol)
   Genes: lmc:Lm4b_01037

9. R06212 (rxn15604_c), EC 2.7.1.69
   Sucrose + Protein N-pros-phosphohistidine ⇌ 6-Phosphosucrose + Protein histidine  (cytosol)
   Genes: lmf:LMOf2365_1681 or cpat:CLPA_c29830 or rum:CK1_30570

10. rxn11965 (rxn11965_c), EC 2.7.1.69
   TRHL + Protein N-pros-phosphohistidine ⇌ Trehalose 6-phosphate + Protein histidine  (cytosol)
   Genes: lmf:LMOf2365_1272 or lmc:Lm4b_01037

11. Alpha,Alpha-Trehalose-6-Phosphate Phosphoglucohydrolase (rxn15073_c), EC 3.2.1.122
   Trehalose 6-phosphate + H2O ⇌ ALPHA-D-GLUCOSE + 6-O-phosphonato-alpha-D-glucopyranose  (cytosol)
   Genes: lmc:Lm4b_00878 or lmc:Lm4b_01264

12. Hexokinase (rxn38344_c), EC 2.7.1.1, 2.7.1.4
   ATP + FRUCTOSE ⇌ ADP + H+ + 6-O-phosphonato-beta-D-fructofuranose  (cytosol)
   Genes: lmo:lmo0813

13. beta-D-Glucose 1-phosphate 1,6-phosphomutase (rxn01967_c), EC 5.4.2.6
   beta-D-Glucose 1-phosphate ⇌ beta-D-Glucose 6-phosphate  (cytosol)
   Genes: rhoz:GXP67_35640 or csh:Closa_0870 or agw:QT03_C0001G1306 or lmc:Lm4b_02804

14. Sucrose:Phosphate Alpha-D-Glucosyltransferase (rxn00577_c), EC 2.4.1.7
   Phosphate + Sucrose ⇌ D-Fructose + Glucose-1-phosphate  (cytosol)
   Genes: lmc:Lm4b_00279 or dori:FH5T_18340